One subsystem of SRR9205979.asm1 (Gibbons-Lab/2021_microbiome_course_data), a genome-scale metabolic model of an organism or community that the file does not name: 10 reactions and 11 genes.
The model file names no subsystems; reactions are grouped by the subsystem or pathway that their identifiers have in BiGG, VMH, KEGG or MetaCyc, so a group may be only a fragment of its pathway.

1. Beta-glucosidase, EC 3.2.1.21, 3.2.1.74
   Cellobiose + H2O <=> 2 D-Glucose  (cytosol)
   Genes: k141_51_175 or k141_58_68
   KEGG R00306, R06104; MetaNetX MNXR96241

2. Maltose 6  phosphate glucosidase, EC 3.2.1.122
   H2O + Maltose 6'-phosphate <=> D-Glucose 6-phosphate + D-Glucose  (cytosol)
   Rhea 20421, 20422; KEGG R00838, R06115; MetaNetX MNXR101336

3. Beta-glucoside kinase
   ATP + Cellobiose + H2O => ADP + D-Glucose 6-phosphate + D-Glucose + H+  (cytosol)
   Genes: k141_51_38
   MetaNetX MNXR96243

4. RXN-12960
   ATP + Maltose <=> ADP + H+ + Alpha-maltose 1-phosphate  (cytosol)
   Genes: k141_13_26

5. Maltosyltransferase  4 units specific
   2 Alpha-maltose 1-phosphate => Glycogen 4 units linear glucan + 2 Phosphate  (cytosol)

6. 1 4 alpha glucan branching enzyme  glyg4n   bglyg4n
   Glycogen 4 units linear glucan => Branching glycogen 4 units  (cytosol)

7. Glycogen debranching enzyme  bglyg4n   glyg4n
   Branching glycogen 4 units => Glycogen 4 units linear glucan  (cytosol)
   Genes: k141_57_187

8. Isoamylase
   Branching glycogen 4 units + H2O => Maltotetraose  (cytosol)
   Genes: k141_57_187

9. Alpha glucosidase, EC 3.2.1.20
   H2O + Maltose => 2 D-Glucose  (cytosol)
   Genes: k141_13_18 or k141_13_26 or k141_13_27 or k141_13_28 or k141_41_184 or k141_43_101
   KEGG R00028; MetaNetX MNXR101350

10. MNXR86162
   Maltose + Phosphate => H2O + Maltose 6'-phosphate  (cytosol)
   Genes: k141_21_2

Genes: k141_51_175, k141_58_68, k141_51_38, k141_57_187, k141_13_26, k141_13_18, k141_13_27, k141_13_28, k141_41_184, k141_43_101, k141_21_2

Subsystem: Starch and sucrose metabolism